Lactobacillus plantarum strain Nizo2757 (Tjmoutinho/Lactobacillus): Glycine, serine and threonine metabolism
Organism: Lactiplantibacillus plantarum
21 reactions and 30 genes.
The model file names no subsystems; reactions are grouped by the subsystem or pathway that their identifiers have in BiGG, VMH, KEGG or MetaCyc, so a group may be only a fragment of its pathway.

1. ATP:L-aspartate 4-phosphotransferase, EC 2.7.2.4
   ATP + L-Aspartate <=> ADP + 4-Phospho-L-aspartate  (cytosol)
   Genes: (1590_._211_._peg_._2426 or 1590_._211_._peg_._594) or 1590_._211_._peg_._1772

2. L-Aspartate-4-semialdehyde:NADP+ oxidoreductase (phosphorylating), EC 1.2.1.11
   NADPH + H+ + 4-Phospho-L-aspartate => NADP + Phosphate + L-Aspartate4-semialdehyde  (cytosol)
   Genes: 1590_._211_._peg_._848 or 1590_._211_._peg_._848

3. L-Homoserine:NAD+ oxidoreductase, EC 1.1.1.3
   NAD + L-Homoserine <=> NADH + H+ + L-Aspartate4-semialdehyde  (cytosol)
   Genes: (1590_._211_._peg_._1391 or 1590_._211_._peg_._821) or (1590_._211_._peg_._1391 or 1590_._211_._peg_._821)

4. L-Homoserine:NADP+ oxidoreductase, EC 1.1.1.3
   NADP + L-Homoserine <=> NADPH + H+ + L-Aspartate4-semialdehyde  (cytosol)
   Genes: (1590_._211_._peg_._1391 or 1590_._211_._peg_._821) or (1590_._211_._peg_._1391 or 1590_._211_._peg_._821)

5. ATP:(R)-glycerate 3-phosphotransferase, EC 2.7.1.31
   ATP + Glycerate <=> ADP + H+ + 3-Phosphoglycerate  (cytosol)
   Genes: 1590_._211_._peg_._2717 or 1590_._211_._peg_._922

6. 3-Phospho-D-glycerate:NAD+ 2-oxidoreductase, EC 1.1.1.95
   NAD + 3-Phosphoglycerate <=> NADH + H+ + 3-Phosphonooxypyruvate  (cytosol)
   Genes: 1590_._211_._peg_._1139 or 1590_._211_._peg_._2214

7. 3-Phosphoserine:2-oxoglutarate aminotransferase, EC 2.6.1.52
   2-Oxoglutarate + phosphoserine <=> L-Glutamate + 3-Phosphonooxypyruvate  (cytosol)
   Genes: 1590_._211_._peg_._2215

8. D-Glycerate:NADP+ 2-oxidoreductase, EC 1.1.1.79, 1.1.1.81
   NADP + Glycerate <=> NADPH + H+ + Hydroxypyruvate  (cytosol)
   Genes: 1590_._211_._peg_._1710 or 1590_._211_._peg_._1710

9. D-Glycerate:NAD+ 2-oxidoreductase, EC 1.1.1.26, 1.1.1.29, 1.1.1.81
   NAD + Glycerate <=> NADH + H+ + Hydroxypyruvate  (cytosol)
   Genes: 1590_._211_._peg_._1710 or 1590_._211_._peg_._1710 or 1590_._211_._peg_._1710

10. ATP:L-homoserine O-phosphotransferase, EC 2.7.1.39
   ATP + L-Homoserine <=> ADP + H+ + O-Phospho-L-homoserine  (cytosol)
   Genes: 1590_._211_._peg_._1392

11. O-phospho-L-homoserine phosphate-lyase (adding water;L-threonine-forming), EC 4.2.3.1, 4.2.99.2
   H2O + O-Phospho-L-homoserine => Phosphate + L-Threonine  (cytosol)
   Genes: 1590_._211_._peg_._1111

12. L-Arginine:glycine amidinotransferase, EC 2.1.4.1
   Glycine + L-Arginine <=> Ornithine + Glycocyamine  (cytosol)
   Genes: 1590_._211_._peg_._1606 or 1590_._211_._peg_._2944

13. rxn12191, EC 1.1.1.-, 1.1.1.1
   NADP + Choline <=> NADPH + H+ + Betaine aldehyde  (cytosol)
   Genes: 1590_._211_._peg_._20 or 1590_._211_._peg_._2285 or 1590_._211_._peg_._2293 or 1590_._211_._peg_._2326 or 1590_._211_._peg_._529

14. choline dehydrogenase, EC 1.1.1.1
   NAD + Choline <=> NADH + H+ + Betaine aldehyde  (cytosol)
   Genes: 1590_._211_._peg_._20 or 1590_._211_._peg_._2285 or 1590_._211_._peg_._2293 or 1590_._211_._peg_._2326 or 1590_._211_._peg_._529

15. L-cystathionine cysteine-lyase (deaminating; 2-oxobutanoate-forming), EC 4.4.1.1
   H2O + Cystathionine => NH3 + L-Cysteine + 2-Oxobutyrate  (cytosol)
   Genes: 1590_._211_._peg_._644

16. L-serine hydro-lyase (adding hydrogen sulfide, L-cysteine-forming), EC 4.2.1.22
   L-Serine + H+ + H2S <=> H2O + L-Cysteine  (cytosol)
   Genes: 1590_._211_._peg_._645

17. D-serine ammonia-lyase, EC 4.3.1.18
   D-Serine => NH3 + Pyruvate  (cytosol)
   Genes: 1590_._211_._peg_._1127

18. L-serine ammonia-lyase, EC 4.2.1.13, 4.3.1.17, 4.3.1.19
   L-Serine => NH3 + Pyruvate  (cytosol)
   Genes: 1590_._211_._peg_._2195 and 1590_._211_._peg_._2196

19. 5,10-Methylenetetrahydrofolate:glycine hydroxymethyltransferase, EC 2.1.2.1
   H2O + Glycine + 5-10-Methylenetetrahydrofolate <=> L-Serine + Tetrahydrofolate  (cytosol)
   Genes: 1590_._211_._peg_._2490

20. L-serine hydro-lyase [adding 1-C-(indol-3-yl)glycerol 3-phosphate; L-tryptophan and glyceraldehyde-3-phosphate-forming], EC 4.2.1.20
   L-Serine + Indoleglycerol phosphate => H2O + L-Tryptophan + Glyceraldehyde3-phosphate  (cytosol)
   Genes: 1590_._211_._peg_._13 and 1590_._211_._peg_._14

21. S-aminomethyldihydrolipoylprotein:(6S)-tetrahydrofolate aminomethyltransferase (ammonia-forming), EC 2.1.2.10
   Tetrahydrofolate + S-Aminomethyldihydrolipoylprotein => NH3 + 5-10-Methylenetetrahydrofolate + Dihydrolipolprotein  (cytosol)
   Genes: 1590_._211_._peg_._1077

Genes: 1590_._211_._peg_._2195, 1590_._211_._peg_._2196, 1590_._211_._peg_._2426, 1590_._211_._peg_._594, 1590_._211_._peg_._1772, 1590_._211_._peg_._2717, 1590_._211_._peg_._922, 1590_._211_._peg_._2490, 1590_._211_._peg_._1391, 1590_._211_._peg_._821, 1590_._211_._peg_._848, 1590_._211_._peg_._1710, 1590_._211_._peg_._1392, 1590_._211_._peg_._1606, 1590_._211_._peg_._2944, 1590_._211_._peg_._20, 1590_._211_._peg_._2285, 1590_._211_._peg_._2293, 1590_._211_._peg_._2326, 1590_._211_._peg_._529, 1590_._211_._peg_._1111, 1590_._211_._peg_._645, 1590_._211_._peg_._1139, 1590_._211_._peg_._2214, 1590_._211_._peg_._1077, 1590_._211_._peg_._644, 1590_._211_._peg_._1127, 1590_._211_._peg_._13, 1590_._211_._peg_._14, 1590_._211_._peg_._2215